Listeria monocytogenes J0161 SEED model (ModelSEED/ProjectNotebooks): Reactions with no subsystem (part 4 of 5)
Organism: Listeria monocytogenes J0161
670 reactions and 463 genes.

495. GTP:cytidine 5'-phosphotransferase (rxn00369), EC 2.7.1.48
   GTP + Cytidine <=> GDP + CMP  (cytosol)
   Genes: peg.1247

496. L-methionine R-oxide transport via ABC system (rxn05614)
   H2O [cytosol] + ATP [cytosol] + L-methionine R-oxide [extracellular] => ADP [cytosol] + Phosphate [cytosol] + H+ [cytosol] + L-methionine R-oxide [cytosol]
   Genes: (peg.2696 and peg.2697 and peg.2698) or (peg.2696 and peg.2697 and peg.484) or (peg.2696 and peg.2698 and peg.482) or (peg.2696 and peg.482 and peg.484) or (peg.2697 and peg.2698 and peg.483) or (peg.2697 and peg.483 and peg.484) or (peg.2698 and peg.482 and peg.483) or (peg.482 and peg.483 and peg.484)

497. Undecaprenyl-diphospho-N-acetylmuramoyl-(N-acetylglucosamine)- (rxn03406), EC 6.3.1.2
   ATP + NH3 + Undecaprenyl-diphospho-N-acetylmuramoyl-(N-acetylglucosamine)-L-alanyl-D-glutamyl-L-lysyl-D-alanyl-D-alanine => ADP + Phosphate + H+ + Undecaprenyl-diphospho-N-acetylmuramoyl-(N-acetylglucosamine)-L-alanyl-D-glutaminyl-L-lysyl-D-alanyl-D-alanine  (cytosol)
   Genes: peg.1033

498. ATP:lipoate adenylyltransferase (rxn07584), EC 2.7.7.63
   ATP + H+ + Lipoate <=> PPi + Lipoyl-AMP  (cytosol)
   Genes: peg.1359 or peg.1809 or peg.917

499. Dipeptide transport via ABC system (ala-gly) (rxn05542), EC 3.6.3.23, 3.A.1.5.-
   H2O [cytosol] + ATP [cytosol] + L-alanylglycine [extracellular] => ADP [cytosol] + Phosphate [cytosol] + H+ [cytosol] + L-alanylglycine [cytosol]
   Genes: peg.2169 or peg.2170 or peg.2182 or peg.257 or peg.258 or peg.2776 or peg.2777 or peg.2778 or peg.2779 or peg.2780 or peg.467 or peg.914

500. NCAIR synthetase and NCAIR mutase (rxn05229)
   ATP + H2CO3 + AIR => ADP + Phosphate + H+ + 5'-Phosphoribosyl-4-carboxy-5-aminoimidazole  (cytosol)
   Genes: peg.3181 and peg.3182

501. ATP synthase (four protons for one ATP) (rxn10042), EC 3.6.3.14
   ADP [cytosol] + Phosphate [cytosol] + 4 H+ [extracellular] <=> H2O [cytosol] + ATP [cytosol] + 3 H+ [cytosol]
   Genes: (peg.2121 and peg.2123 and peg.2124 and peg.2125 and peg.2577 and peg.2578 and peg.2580 and peg.2581 and peg.2585) or (peg.2121 and peg.2123 and peg.2124 and peg.2577 and peg.2578 and peg.2580 and peg.2581 and peg.2584 and peg.2585) or (peg.2121 and peg.2123 and peg.2125 and peg.2577 and peg.2578 and peg.2580 and peg.2581 and peg.2583 and peg.2585) or (peg.2121 and peg.2123 and peg.2577 and peg.2578 and peg.2580 and peg.2581 and peg.2583 and peg.2584 and peg.2585) or (peg.2121 and peg.2124 and peg.2125 and peg.2577 and peg.2578 and peg.2580 and peg.2581 and peg.2582 and peg.2585) or (peg.2121 and peg.2124 and peg.2577 and peg.2578 and peg.2580 and peg.2581 and peg.2582 and peg.2584 and peg.2585) or (peg.2121 and peg.2125 and peg.2577 and peg.2578 and peg.2580 and peg.2581 and peg.2582 and peg.2583 and peg.2585) or (peg.2121 and peg.2577 and peg.2578 and peg.2580 and peg.2581 and peg.2582 and peg.2583 and peg.2584 and peg.2585) or (peg.2123 and peg.2124 and peg.2125 and peg.2577 and peg.2578 and peg.2579 and peg.2580 and peg.2581 and peg.2585) or (peg.2123 and peg.2124 and peg.2577 and peg.2578 and peg.2579 and peg.2580 and peg.2581 and peg.2584 and peg.2585) or (peg.2123 and peg.2125 and peg.2577 and peg.2578 and peg.2579 and peg.2580 and peg.2581 and peg.2583 and peg.2585) or (peg.2123 and peg.2577 and peg.2578 and peg.2579 and peg.2580 and peg.2581 and peg.2583 and peg.2584 and peg.2585) or (peg.2124 and peg.2125 and peg.2577 and peg.2578 and peg.2579 and peg.2580 and peg.2581 and peg.2582 and peg.2585) or (peg.2124 and peg.2577 and peg.2578 and peg.2579 and peg.2580 and peg.2581 and peg.2582 and peg.2584 and peg.2585) or (peg.2125 and peg.2577 and peg.2578 and peg.2579 and peg.2580 and peg.2581 and peg.2582 and peg.2583 and peg.2585) or (peg.2577 and peg.2578 and peg.2579 and peg.2580 and peg.2581 and peg.2582 and peg.2583 and peg.2584 and peg.2585)

502. ATP:Sedoheptulose 7-phosphate 1-phosphotransferase (rxn01343), EC 2.7.1.11
   ATP + Sedoheptulose7-phosphate <=> ADP + Sedoheptulose 1,7-bisphosphate  (cytosol)
   Genes: peg.1324

503. Vitamin ABC transport (rxn05187)
   H2O [cytosol] + ATP [cytosol] + Vitamin B12 [extracellular] => ADP [cytosol] + Phosphate [cytosol] + H+ [cytosol] + Vitamin B12 [cytosol]
   Genes: peg.2491

504. O-Phospho-4-hydroxy-L-threonine phospho-lyase (adding water) (rxn03446), EC 4.2.3.1
   H2O + 4-(Phosphonooxy)-threonine => Phosphate + H+ + 4-Hydroxy-L-threonine  (cytosol)
   Genes: peg.2567

505. SERt2 (rxn05307), EC 2.A.42.-.-
   L-Serine [extracellular] + H+ [extracellular] <=> L-Serine [cytosol] + H+ [cytosol]
   Genes: peg.1833

506. Cob(1)alamin transport via ABC system (rxn10147), EC 3.6.3.33
   H2O [cytosol] + ATP [cytosol] + Cbl [extracellular] => ADP [cytosol] + Phosphate [cytosol] + H+ [cytosol] + Cbl [cytosol]
   Genes: peg.2491

507. Thiamine transport in via proton symport (rxn09657)
   H+ [extracellular] + Thiamin [extracellular] => H+ [cytosol] + Thiamin [cytosol]
   Genes: peg.2963

508. Potassium ABC transporter (rxn10168), EC 3.6.3.10, 3.6.3.12, 7.2.2.d
   H2O [cytosol] + ATP [cytosol] + K+ [extracellular] => ADP [cytosol] + Phosphate [cytosol] + H+ [cytosol] + K+ [cytosol]
   Genes: peg.363 or peg.364 or peg.365

509. FMNH2:NADP+ oxidoreductase (rxn03975), EC 1.5.1.29
   NADPH + FMN + H+ => NADP + flavin_mononucleotide reduced_C17H22N4O9P  (cytosol)
   Genes: peg.1364 or peg.1387 or peg.332

510. cytochrome oxidase bo3 (ubiquinol-8: 2.5 protons) (rxn10113)
   0.5 O2 [cytosol] + 2.5 H+ [cytosol] + Ubiquinol-8 [cytosol] => H2O [cytosol] + 2.5 H+ [extracellular] + Ubiquinone-8 [cytosol]
   Genes: (peg.679 and peg.680) or (peg.681 and peg.682)

511. Carnitine-ABC transport (rxn05180)
   H2O [cytosol] + ATP [cytosol] + Carnitine [extracellular] => ADP [cytosol] + Phosphate [cytosol] + H+ [cytosol] + Carnitine [cytosol]
   Genes: peg.1168 and peg.1169 and peg.1170 and peg.1171

512. Orthophosphate-ABC transport (rxn05145), EC 3.6.3.27, 3.A.1.7.-, 7.3.2.1
   H2O [cytosol] + ATP [cytosol] + Phosphate [extracellular] <=> ADP [cytosol] + 2 Phosphate [cytosol] + H+ [cytosol]
   Genes: peg.2614 and peg.2615 and peg.2618

513. D-O-Phosphoserine phosphohydrolase (rxn02046), EC 3.1.3.3
   H2O + D-O-Phosphoserine => Phosphate + H+ + D-Serine  (cytosol)
   Genes: peg.3077

514. D-serine transport in/out via proton symport (rxn05649), EC 2.A.3.1.-
   H+ [extracellular] + D-Serine [extracellular] <=> H+ [cytosol] + D-Serine [cytosol]
   Genes: peg.1833

515. 3-Oxooctodecanoyl-ACP:malonyl-[acyl-carrier-protein] C-acyltransferase (decarboxylating) (rxn05460), EC 2.3.1.0
   H+ + hexadecanoyl-acp + Malonyl-acyl-carrierprotein- => CO2 + ACP + 3-Oxooctodecanoyl-ACP  (cytosol)
   Genes: peg.2770 and peg.2771

516. 3-Hydroxyoctodecanoyl-ACP:NADP+ oxidoreductase (rxn05461), EC 1.1.1.0
   NADPH + H+ + 3-Oxooctodecanoyl-ACP <=> NADP + 3-Hydroxyoctodecanoyl-ACP  (cytosol)
   Genes: peg.8

517. trans-Octodec-2-enoyl-ACP hydro-lyase (rxn05462), EC 4.2.1.0
   3-Hydroxyoctodecanoyl-ACP <=> H2O + trans-Octodec-2-enoyl-ACP  (cytosol)
   Genes: peg.2589

518. Octodecanoyl-ACP:NADP+ oxidoreductase (A-specific) (rxn05463), EC 1.3.1.0
   NADPH + H+ + trans-Octodec-2-enoyl-ACP => NADP + Octodecanoyl-ACP  (cytosol)
   Genes: peg.3088

519. trans-Octodec-2-enoyl-ACP:NAD+ oxidoreductase (A-specific) (rxn05464), EC 1.3.1.0
   NADH + H+ + trans-Octodec-2-enoyl-ACP => NAD + Octodecanoyl-ACP  (cytosol)
   Genes: peg.568

520. iron (II) transport via ABC system (rxn05555)
   H2O [cytosol] + ATP [cytosol] + Fe2+ [extracellular] => ADP [cytosol] + Phosphate [cytosol] + H+ [cytosol] + Fe2+ [cytosol]
   Genes: peg.325

521. Proton sodium antiport (rxn05209)
   H+ [cytosol] + Na+ [extracellular] <=> H+ [extracellular] + Na+ [cytosol]
   Genes: peg.1385 or peg.2977

522. Dipeptide transport via ABC system (gly-met) (rxn05535), EC 3.6.3.23, 3.A.1.5.-
   H2O [cytosol] + ATP [cytosol] + Gly-Met [extracellular] => ADP [cytosol] + Phosphate [cytosol] + H+ [cytosol] + Gly-Met [cytosol]
   Genes: peg.2169 or peg.2170 or peg.2182 or peg.257 or peg.258 or peg.2776 or peg.2777 or peg.2778 or peg.2779 or peg.2780 or peg.467 or peg.914

523. arsenite transporter via uniport (rxn05507)
   Arsenite [cytosol] <=> Arsenite [extracellular]
   Genes: peg.1034

524. UDPglucose pyrophosphohydrolase (rxn00212), EC 3.6.1.8
   H2O + UDP-glucose => Glucose-1-phosphate + UMP  (cytosol)
   Genes: peg.1415

525. Gly-Try ABC transporters (rxn12851), EC 3.A.1.5.-
   H2O [cytosol] + ATP [cytosol] + Gly-Tyr [extracellular] => ADP [cytosol] + Phosphate [cytosol] + Gly-Tyr [cytosol]
   Genes: peg.2169 or peg.2170 or peg.2182 or peg.257 or peg.258 or peg.2776 or peg.2777 or peg.2778 or peg.2779 or peg.2780 or peg.467 or peg.914

526. mRNA synthesis (rxn05295)
   0.7706 ATP + 0.9496 GTP + 0.5853 CTP + 0.6331 UTP <=> 2.9386 PPi + mRNA  (cytosol)
   Genes: peg.1016 and peg.1017 and peg.1059 and peg.113 and peg.1200 and peg.1262 and peg.1363 and peg.1514 and peg.2016 and peg.441 and peg.487 and peg.488 and peg.6

527. UDP-N-acetyl-D-glucosamine 4-epimerase (rxn00295), EC 5.1.3.7
   UDP-N-acetylglucosamine <=> UDP-N-acetyl-D-galactosamine  (cytosol)
   Genes: peg.2637

528. 2-Methyl-3-oxopropanoate:NAD+ oxidoreductase (CoA-propanoylating) (rxn00671), EC 1.2.1.27
   NAD + CoA + 3-Oxo-2-methylpropanoate <=> NADH + CO2 + Propionyl-CoA  (cytosol)
   Genes: peg.2894

529. UTP:cytidine 5'-phosphotransferase (rxn00368), EC 2.7.1.48
   UTP + Cytidine <=> UDP + CMP  (cytosol)
   Genes: peg.1247

530. Dipeptide transport via ABC system (ala-his) (rxn05543), EC 3.6.3.23, 3.A.1.5.-
   H2O [cytosol] + ATP [cytosol] + Ala-His [extracellular] => ADP [cytosol] + Phosphate [cytosol] + H+ [cytosol] + Ala-His [cytosol]
   Genes: peg.2169 or peg.2170 or peg.2182 or peg.257 or peg.258 or peg.2776 or peg.2777 or peg.2778 or peg.2779 or peg.2780 or peg.467 or peg.914

531. Biotin ABC transporter (rxn05223)
   H2O [cytosol] + ATP [cytosol] + BIOT [extracellular] => ADP [cytosol] + Phosphate [cytosol] + H+ [cytosol] + BIOT [cytosol]
   Genes: peg.1635

532. NADH dehydrogenase (ubiquinone-8 ) (rxn08975), EC 1.6.5.3
   NADH + H+ + Ubiquinone-8 => NAD + Ubiquinol-8  (cytosol)
   Genes: peg.1493

533. anteisopentadecanoyl-lipoteichoic acid synthesis (n=24), linked, N-acetylglucosamine substituted (rxn10314), EC 2.7.8.-
   24 UDP-N-acetylglucosamine + Anteisopentadecanoyllipoteichoic acid (n=24), linked, unsubstituted <=> 24 UDP + Anteisopentadecanoyllipoteichoic acid (n=24), linked, N-acetyl-D-glucosamine  (cytosol)
   Genes: peg.2594 or peg.557

534. Dipeptide transport via ABC system (gly-glu) (rxn05534)
   H2O [cytosol] + ATP [cytosol] + gly-glu-L [extracellular] => ADP [cytosol] + Phosphate [cytosol] + H+ [cytosol] + gly-glu-L [cytosol]
   Genes: peg.2169 or peg.2170 or peg.2182 or peg.257 or peg.258 or peg.2776 or peg.2777 or peg.2778 or peg.2779 or peg.2780 or peg.467 or peg.914

535. Spermidine-ABC transport (rxn05175), EC 3.6.3.31
   H2O [cytosol] + ATP [cytosol] + Spermidine [extracellular] => ADP [cytosol] + Phosphate [cytosol] + H+ [cytosol] + Spermidine [cytosol]
   Genes: peg.2982 and peg.2983 and peg.2984 and peg.2985

536. manganese transport in via proton symport (rxn05618), EC 2.A.55.-.-
   Mn2+ [extracellular] + H+ [extracellular] => Mn2+ [cytosol] + H+ [cytosol]
   Genes: peg.1167

537. formate transport in via proton symport (rxn05559)
   Formate [extracellular] + H+ [extracellular] <=> Formate [cytosol] + H+ [cytosol]
   Genes: peg.1339 or peg.1630

538. Formate:NAD+ oxidoreductase (rxn00371), EC 1.2.1.2
   NAD + Formate => NADH + CO2  (cytosol)
   Genes: peg.896 or peg.898

539. Gly-Leu ABC transporters (rxn12849), EC 3.A.1.5.-
   H2O [cytosol] + ATP [cytosol] + Gly-Leu [extracellular] => ADP [cytosol] + Phosphate [cytosol] + Gly-Leu [cytosol]
   Genes: peg.2169 or peg.2170 or peg.2182 or peg.257 or peg.258 or peg.2776 or peg.2777 or peg.2778 or peg.2779 or peg.2780 or peg.467 or peg.914

540. Superoxide:superoxide oxidoreductase (rxn00206), EC 1.15.1.1
   2 O2- => O2 + H2O2  (cytosol)
   Genes: peg.1183

541. Manganese-ABC transport (rxn05149), EC 3.6.3.35, 3.A.1.15.-, 7.2.2.c
   H2O [cytosol] + ATP [cytosol] + Mn2+ [extracellular] => ADP [cytosol] + Phosphate [cytosol] + Mn2+ [cytosol] + H+ [cytosol]
   Genes: (peg.51 and peg.52 and peg.54) or (peg.51 and peg.53 and peg.54)

542. molybdate transport via ABC system (rxn05619), EC 3.6.3.29, 3.A.1.8.-
   H2O [cytosol] + ATP [cytosol] + Molybdate [extracellular] => ADP [cytosol] + Phosphate [cytosol] + H+ [cytosol] + Molybdate [cytosol]
   Genes: (peg.2526 and peg.2527) or peg.2528

543. Lead (Pb+2) ABC transporter (rxn10344)
   H2O [cytosol] + ATP [cytosol] + Pb [cytosol] => ADP [cytosol] + Phosphate [cytosol] + H+ [cytosol] + Pb [extracellular]
   Genes: peg.1558 or peg.1682 or peg.58

544. ATP:cytidine 5'-phosphotransferase (rxn00365), EC 2.7.1.48
   ATP + Cytidine <=> ADP + CMP  (cytosol)
   Genes: peg.1247

545. cobalt transport in/out via permease (no H+) (rxn10474)
   Co2+ [extracellular] => Co2+ [cytosol]
   Genes: peg.1690 and peg.2501

546. ethanolamine transport in/out via proton symport (rxn05551), EC 2.A.3.5.-
   H+ [extracellular] + Aminoethanol [extracellular] => H+ [cytosol] + Aminoethanol [cytosol]
   Genes: peg.2384

547. Dipeptide transport via ABC system (ala-asp) (rxn05533), EC 3.6.3.23, 3.A.1.5.-
   H2O [cytosol] + ATP [cytosol] + ala-L-asp-L [extracellular] => ADP [cytosol] + Phosphate [cytosol] + H+ [cytosol] + ala-L-asp-L [cytosol]
   Genes: peg.2169 or peg.2170 or peg.2182 or peg.257 or peg.258 or peg.2776 or peg.2777 or peg.2778 or peg.2779 or peg.2780 or peg.467 or peg.914

548. isohexadecanoyl-lipoteichoic acid synthesis (n=24), linked, N-acetylglucosamine substituted (rxn10315), EC 2.7.8.-
   24 UDP-N-acetylglucosamine + Isohexadecanoyllipoteichoic acid (n=24), linked, unsubstituted <=> 24 UDP + Isohexadecanoyllipoteichoic acid (n=24), linked, N-acetyl-D-glucosamine  (cytosol)
   Genes: peg.2594 or peg.557

549. ATP:nicotinamide-nucleotide adenylyltransferase (rxn00105), EC 2.7.7.1
   ATP + Nicotinamide ribonucleotide <=> NAD + PPi  (cytosol)
   Genes: peg.1236

550. dihydrolipoylprotein:NAD+ oxidoreductase (rxn06493), EC 1.8.1.4
   NAD + Dihydrolipolprotein <=> NADH + H+ + Lipoylprotein  (cytosol)
   Genes: (peg.1086 and peg.1087 and peg.2690) or peg.2690

551. L-lysine reversible transport via proton symport (rxn09674)
   L-Lysine [extracellular] + H+ [extracellular] => L-Lysine [cytosol] + H+ [cytosol]
   Genes: peg.1846

552. FMNH2:NAD+ oxidoreductase (rxn03974), EC 1.5.1.29
   NADH + FMN + H+ => NAD + flavin_mononucleotide reduced_C17H22N4O9P  (cytosol)
   Genes: peg.1387

553. glutathione:NADP+ oxidoreductase (rxn00086), EC 1.8.1.7
   NADP + 2 GSH <=> NADPH + H+ + Oxidized glutathione  (cytosol)
   Genes: peg.1331 or peg.1332

554. potassium transport out via proton antiport (rxn05596), EC 2.A.37.-.-
   H+ [extracellular] + K+ [cytosol] <=> H+ [cytosol] + K+ [extracellular]
   Genes: peg.629

555. maltohexaose transport via ABC system (rxn10174)
   H2O [cytosol] + ATP [cytosol] + Maltohexaose [extracellular] => ADP [cytosol] + Phosphate [cytosol] + H+ [cytosol] + Maltohexaose [cytosol]
   Genes: peg.1010 or peg.1011 or peg.1012 or peg.3135 or (peg.346 and peg.347 and peg.348)

556. D-alanine transport in via proton symport (rxn05494), EC 2.A.3.1.-
   H+ [extracellular] + D-Alanine [extracellular] <=> H+ [cytosol] + D-Alanine [cytosol]
   Genes: peg.1833

557. stearoyl-lipoteichoic acid synthesis (n=24), unlinked, D-alanine substituted (rxn10318)
   24 ATP + 24 D-Alanine + Stearoyllipoteichoic acid (n=24), linked, unsubstituted => 24 PPi + 24 AMP + Stearoyllipoteichoic acid (n=24), linked, D-alanine substituted  (cytosol)
   Genes: peg.569 or peg.570

558. isopentadecanoyl-lipoteichoic acid synthesis (n=24), unlinked, D-alanine substituted (rxn10322)
   24 ATP + 24 D-Alanine + Isopentadecanoyllipoteichoic acid (n=24), linked, unsubstituted => 24 PPi + 24 AMP + Isopentadecanoyllipoteichoic acid (n=24), linked, D-alanine substituted  (cytosol)
   Genes: peg.569 or peg.570

559. isoheptadecanoyl-lipoteichoic acid synthesis (n=24), unlinked, D-alanine substituted (rxn10319)
   24 ATP + 24 D-Alanine + Isoheptadecanoyllipoteichoic acid (n=24), linked, unsubstituted => 24 PPi + 24 AMP + Isoheptadecanoyllipoteichoic acid (n=24), linked, D-alanine substituted  (cytosol)
   Genes: peg.569 or peg.570

560. palmitoyl-lipoteichoic acid synthesis (n=24), unlinked, D-alanine substituted (rxn10316)
   24 ATP + 24 D-Alanine + Palmitoyllipoteichoic acid (n=24), linked, unsubstituted => 24 PPi + 24 AMP + Palmitoyllipoteichoic acid (n=24), linked, D-alanine substituted  (cytosol)
   Genes: peg.569 or peg.570

561. isohexadecanoyl-lipoteichoic acid synthesis (n=24), unlinked, D-alanine substituted (rxn10324)
   24 ATP + 24 D-Alanine + Isohexadecanoyllipoteichoic acid (n=24), linked, unsubstituted => 24 PPi + 24 AMP + Isohexadecanoyllipoteichoic acid (n=24), linked, D-alanine substituted  (cytosol)
   Genes: peg.569 or peg.570

562. myristoyl-lipoteichoic acid synthesis (n=24), unlinked, D-alanine substituted (rxn10317)
   24 ATP + 24 D-Alanine + Myristoyllipoteichoic acid (n=24), linked, unsubstituted => 24 PPi + 24 AMP + 2 H+ + Myristoyllipoteichoic acid (n=24), linked, D-alanine substituted  (cytosol)
   Genes: peg.569 or peg.570

563. anteisoheptadecanoyl-lipoteichoic acid synthesis (n=24), unlinked, D-alanine substituted (rxn10320)
   24 ATP + 24 D-Alanine + Anteisoheptadecanoyllipoteichoic acid (n=24), linked, unsubstituted => 24 PPi + 24 AMP + Anteisoheptadecanoyllipoteichoic acid (n=24), linked, D-alanine substituted  (cytosol)
   Genes: peg.569 or peg.570

564. isotetradecanoyl-lipoteichoic acid synthesis (n=24), unlinked, D-alanine substituted (rxn10321)
   24 ATP + 24 D-Alanine + Isotetradecanoyllipoteichoic acid (n=24), linked, unsubstituted => 24 PPi + 24 AMP + Isotetradecanoyllipoteichoic acid (n=24), linked, D-alanine substituted  (cytosol)
   Genes: peg.569 or peg.570

565. anteisopentadecanoyl-lipoteichoic acid synthesis (n=24), unlinked, D-alanine substituted (rxn10323)
   24 ATP + H+ + 24 D-Alanine + Anteisopentadecanoyllipoteichoic acid (n=24), linked, unsubstituted => 24 PPi + 24 AMP + Anteisopentadecanoyllipoteichoic acid (n=24), linked, D-alanine substituted  (cytosol)
   Genes: peg.569 or peg.570

566. D-AlanineD-Alanine ligase (ADP-forming) (rxn00851), EC 6.3.2.4
   ATP + 2 D-Alanine => ADP + Phosphate + H+ + Ala-Ala  (cytosol)
   Genes: peg.3034 or peg.3035

567. UDP-N-acetylmuramoyl-L-alanyl-D-glutamyl-meso-2,6- (rxn03164), EC 6.3.2.10
   ATP + Ala-Ala + UDP-N-acetylmuramoyl-L-alanyl-D-gamma-glutamyl-meso-2-6-diaminopimelate => ADP + Phosphate + H+ + UDP-N-acetylmuramoyl-L-alanyl-D-glutamyl-6-carboxy-L-lysyl-D-alanyl- D-alanine  (cytosol)
   Genes: peg.3036

568. Dipeptide transport via ABC system (cgly) (rxn05539), EC 3.6.3.23, 3.A.1.5.-
   H2O [cytosol] + ATP [cytosol] + Cys-Gly [extracellular] => ADP [cytosol] + Phosphate [cytosol] + H+ [cytosol] + Cys-Gly [cytosol]
   Genes: peg.2169 or peg.2170 or peg.2182 or peg.257 or peg.258 or peg.2776 or peg.2777 or peg.2778 or peg.2779 or peg.2780 or peg.467 or peg.914

569. L-Proline-ABC transport (rxn05165), EC 3.6.3.22
   H2O [cytosol] + ATP [cytosol] + L-Proline [extracellular] => ADP [cytosol] + Phosphate [cytosol] + H+ [cytosol] + L-Proline [cytosol]
   Genes: peg.1164 or peg.1555

570. Maltose-ABC transport (rxn05170), EC 3.6.3.18, 3.6.3.19, 3.A.1.1.-
   H2O [cytosol] + ATP [cytosol] + Maltose [extracellular] => ADP [cytosol] + Phosphate [cytosol] + H+ [cytosol] + Maltose [cytosol]
   Genes: peg.1010 or peg.1011 or peg.1012 or (peg.218 and peg.3040) or (peg.3039 and peg.3040) or peg.3135 or (peg.346 and peg.347 and peg.348) or peg.477

571. Gly-Phe ABC transporters (rxn12850), EC 3.A.1.5.-
   H2O [cytosol] + ATP [cytosol] + Gly-Phe [extracellular] => ADP [cytosol] + Phosphate [cytosol] + Gly-Phe [cytosol]
   Genes: peg.2169 or peg.2170 or peg.2182 or peg.257 or peg.258 or peg.2776 or peg.2777 or peg.2778 or peg.2779 or peg.2780 or peg.467 or peg.914

572. menauinol oxidase (7:2 protons) (rxn10046)
   0.5 O2 [cytosol] + 4 H+ [cytosol] + mql7 [cytosol] => H2O [cytosol] + 4 H+ [extracellular] + Menaquinone 7 [cytosol]
   Genes: peg.2032 and peg.2033 and peg.2034 and peg.2035

573. Choline-ABC transport (rxn05159)
   H2O [cytosol] + ATP [cytosol] + Choline [extracellular] => ADP [cytosol] + Phosphate [cytosol] + H+ [cytosol] + Choline [cytosol]
   Genes: peg.1168 and peg.1169 and peg.1170 and peg.1171

574. Arsenate transporter (rxn05506)
   Arsenate [cytosol] => Arsenate [extracellular]
   Genes: peg.1034

575. palmitoyl-lipoteichoic acid synthesis (n=24), linked, N-acetylglucosamine substituted (rxn10307), EC 2.7.8.-
   24 UDP-N-acetylglucosamine + Palmitoyllipoteichoic acid (n=24), linked, unsubstituted <=> 24 UDP + Palmitoyllipoteichoic acid (n=24), linked, N-acetyl-D-glucosamine  (cytosol)
   Genes: peg.2594 or peg.557

576. myristoyl-lipoteichoic acid synthesis (n=24), linked, N-acetylglucosamine substituted (rxn10308), EC 2.7.8.-
   24 UDP-N-acetylglucosamine + Myristoyllipoteichoic acid (n=24), linked, unsubstituted <=> 24 UDP + Myristoyllipoteichoic acid (n=24), linked, N-acetyl-D-glucosamine  (cytosol)
   Genes: peg.2594 or peg.557

577. Crotono-betaine ABC transport (rxn05192)
   H2O [cytosol] + ATP [cytosol] + crotonobetaine [extracellular] => ADP [cytosol] + Phosphate [cytosol] + H+ [cytosol] + crotonobetaine [cytosol]
   Genes: (peg.1165 and peg.620) or (peg.620 and peg.621) or (peg.620 and peg.622)

578. Choline ABC transport (rxn05184)
   H2O [cytosol] + ATP [cytosol] + Choline sulfate [extracellular] => ADP [cytosol] + Phosphate [cytosol] + H+ [cytosol] + Choline sulfate [cytosol]
   Genes: peg.1168 and peg.1169 and peg.1170 and peg.1171

579. rxn03931, EC 3.7.1.-
   H2O + DKDI => H+ + DKH  (cytosol)
   Genes: peg.2897

580. Putrescine-ABC transport (rxn05163), EC 3.6.3.31
   H2O [cytosol] + ATP [cytosol] + Putrescine [extracellular] => ADP [cytosol] + Phosphate [cytosol] + H+ [cytosol] + Putrescine [cytosol]
   Genes: peg.2982 and peg.2983 and peg.2984 and peg.2985

581. Cobalamin uptake in via ABC transport (rxn05515), EC 3.6.3.33
   H2O [cytosol] + ATP [cytosol] + Vitamin B12r [extracellular] => ADP [cytosol] + Phosphate [cytosol] + H+ [cytosol] + Vitamin B12r [cytosol]
   Genes: peg.2491

582. 4-oxalocrotonate tautomerase (rxn02788), EC 5.3.2.-
   2-Hydroxymuconate <=> 4-Oxalocrotonate  (cytosol)
   Genes: peg.919

583. (S)-Dihydroorotate:oxygen oxidoreductase (rxn01360), EC 1.3.3.1
   O2 + S-Dihydroorotate => H2O2 + Orotate  (cytosol)
   Genes: peg.36 and peg.37

584. trans,trans-Farnesyl-diphosphate:isopentenyl-diphosphate (rxn01486), EC 2.5.1.29
   Isopentenyldiphosphate + Farnesyldiphosphate => PPi + Geranylgeranyl diphosphate  (cytosol)
   Genes: peg.139 or peg.141 or peg.405 or peg.406

585. GGTT (rxn05287), EC 2.5.1.81
   Isopentenyldiphosphate + Geranylgeranyl diphosphate => PPi + pendp  (cytosol)
   Genes: peg.139 or peg.141 or peg.405 or peg.406

586. PPTT (rxn03892), EC 2.5.1.33
   Isopentenyldiphosphate + pendp => PPi + all-trans-Hexaprenyl diphosphate  (cytosol)
   Genes: peg.139 or peg.141 or peg.405 or peg.406

587. trans-hexaprenyltranstransferase (rxn03891), EC 2.5.1.30
   Isopentenyldiphosphate + all-trans-Hexaprenyl diphosphate => PPi + all-trans-Heptaprenyl diphosphate  (cytosol)
   Genes: (peg.139 and peg.141) or (peg.139 and peg.406) or (peg.141 and peg.405) or (peg.405 and peg.406)

588. rxn12008, EC 2.5.1.-
   Isopentenyldiphosphate + all-trans-Heptaprenyl diphosphate => PPi + Farnesylfarnesylgeraniol  (cytosol)
   Genes: INITIAL GAP FILLING

589. 1,4-dihydroxy-2-naphthoate octaprenyltransferase (rxn08333), EC 2.5.1.74
   H+ + 1-4-Dihydroxy-2-naphthoate + Farnesylfarnesylgeraniol => CO2 + PPi + 2-Demethylmenaquinol 8  (cytosol)
   Genes: peg.748

590. Hydroxybenzoate octaprenyltransferase (rxn03893), EC 2.5.1.-
   4-Hydroxybenzoate + Farnesylfarnesylgeraniol => PPi + 3-Octaprenyl-4-hydroxybenzoate  (cytosol)
   Genes: INITIAL GAP FILLING

591. Octaprenyl-hydroxybenzoate decarboxylase (rxn03393), EC 4.1.1.-
   H+ + 3-Octaprenyl-4-hydroxybenzoate => CO2 + 2-Octaprenylphenol  (cytosol)
   Genes: INITIAL GAP FILLING

592. rxn03394, EC 1.14.13.-
   NADPH + O2 + H+ + 2-Octaprenylphenol => H2O + NADP + 2-Octaprenyl-6-hydroxyphenol  (cytosol)
   Genes: GAP FILLING

593. Dipeptide transport via ABC system (ala-thr) (rxn05545), EC 3.A.1.5.-
   H2O [cytosol] + ATP [cytosol] + ala-L-Thr-L [extracellular] => ADP [cytosol] + Phosphate [cytosol] + H+ [cytosol] + ala-L-Thr-L [cytosol]
   Genes: peg.2169 or peg.2170 or peg.2182 or peg.257 or peg.258 or peg.2776 or peg.2777 or peg.2778 or peg.2779 or peg.2780 or peg.467 or peg.914

594. Lysophospholipase L1 (2-acylglycerophosphoethanolamine, n-C18:0) (periplasm) (rxn10369), EC 3.1.1.5
   H2O + H+ + L-2-Lysophosphatidylethanolamine => Glycerophosphoethanolamine + ocdca_C18H35O2  (cytosol)
   Genes: peg.2304

595. adenylate kinase (Inorganic triphosphate) (rxn10052), EC 2.7.4.3
   AMP + H+ + Triphosphate <=> ADP + PPi  (cytosol)
   Genes: peg.436

596. Potassium uptake (rxn05206), EC 1.A.1.-.-
   K+ [extracellular] <=> K+ [cytosol]
   Genes: peg.619

597. D-Methionine-ABC transport (rxn05183), EC 7.4.2.j
   H2O [cytosol] + ATP [cytosol] + D-Methionine [extracellular] => ADP [cytosol] + Phosphate [cytosol] + H+ [cytosol] + D-Methionine [cytosol]
   Genes: (peg.2696 and peg.2697 and peg.2698) or (peg.2696 and peg.2697 and peg.484) or (peg.2696 and peg.2698 and peg.482) or (peg.2696 and peg.482 and peg.484) or (peg.2697 and peg.2698 and peg.483) or (peg.2697 and peg.483 and peg.484) or (peg.2698 and peg.482 and peg.483) or (peg.482 and peg.483 and peg.484)

598. Dipeptide transport via ABC system (ala-glu) (rxn05541), EC 3.A.1.5.-
   H2O [cytosol] + ATP [cytosol] + ala-L-glu-L [extracellular] => ADP [cytosol] + Phosphate [cytosol] + H+ [cytosol] + ala-L-glu-L [cytosol]
   Genes: peg.2169 or peg.2170 or peg.2182 or peg.257 or peg.258 or peg.2776 or peg.2777 or peg.2778 or peg.2779 or peg.2780 or peg.467 or peg.914

599. Dipeptide transport via ABC system (gly-gln) (rxn05547), EC 3.6.3.23, 3.A.1.5.-
   H2O [cytosol] + ATP [cytosol] + Gly-Gln [extracellular] => ADP [cytosol] + Phosphate [cytosol] + H+ [cytosol] + Gly-Gln [cytosol]
   Genes: peg.2169 or peg.2170 or peg.2182 or peg.257 or peg.258 or peg.2776 or peg.2777 or peg.2778 or peg.2779 or peg.2780 or peg.467 or peg.914

600. Dipeptide transport via ABC system (gly-pro-L) (rxn05538), EC 3.A.1.5.-
   H2O [cytosol] + ATP [cytosol] + gly-pro-L [extracellular] => ADP [cytosol] + Phosphate [cytosol] + H+ [cytosol] + gly-pro-L [cytosol]
   Genes: peg.2169 or peg.2170 or peg.2182 or peg.257 or peg.258 or peg.2776 or peg.2777 or peg.2778 or peg.2779 or peg.2780 or peg.467 or peg.914

601. aminopeptidase (rxn12638), EC 3.4.11.2
   H2O + gly-pro-L => Glycine + H+ + L-Proline  (cytosol)
   Genes: peg.1093 or peg.3110

602. allantoin transport in via proton symport (rxn05682)
   H+ [extracellular] + (S)(+)-Allantoin_C4H6N4O3 [extracellular] <=> H+ [cytosol] + (S)(+)-Allantoin_C4H6N4O3 [cytosol]
   Genes: peg.2963

603. L-Methionine ABC transport (rxn05219), EC 3.6.3.22
   H2O [cytosol] + ATP [cytosol] + L-Methionine [extracellular] => ADP [cytosol] + Phosphate [cytosol] + L-Methionine [cytosol] + H+ [cytosol]
   Genes: (peg.2696 and peg.2697 and peg.2698) or (peg.2696 and peg.2697 and peg.484) or (peg.2696 and peg.2698 and peg.482) or (peg.2696 and peg.482 and peg.484) or (peg.2697 and peg.2698 and peg.483) or (peg.2697 and peg.483 and peg.484) or (peg.2698 and peg.482 and peg.483) or (peg.482 and peg.483 and peg.484)

604. Nicotinate D-ribonucleotide phosphohydrolase (rxn02400), EC 3.1.3.5
   H2O + Nicotinate ribonucleotide => Phosphate + H+ + Nicotinate D-ribonucleoside  (cytosol)
   Genes: peg.1415

605. hydrogenase (ubiquinone-8: 2 protons) (rxn10118), EC 1.18.99.1
   2 H+ [cytosol] + H2 [cytosol] + Ubiquinone-8 [cytosol] => 2 H+ [extracellular] + Ubiquinol-8 [cytosol]
   Genes: peg.679

606. cadminum transport out via antiport (rxn05517)
   H+ [extracellular] + K+ [extracellular] + Cd2+ [cytosol] <=> H+ [cytosol] + K+ [cytosol] + Cd2+ [extracellular]
   Genes: peg.908

607. isotetradecanoyl-lipoteichoic acid synthesis (n=24), linked, N-acetylglucosamine substituted (rxn10312), EC 2.7.8.-
   24 UDP-N-acetylglucosamine + Isotetradecanoyllipoteichoic acid (n=24), linked, unsubstituted <=> 24 UDP + Isotetradecanoyllipoteichoic acid (n=24), linked, N-acetyl-D-glucosamine  (cytosol)
   Genes: peg.2594 or peg.557

608. Nicotinamide ribonucleotide phosphohydrolase (rxn01670), EC 3.1.3.5
   H2O + Nicotinamide ribonucleotide => Phosphate + H+ + N-Ribosylnicotinamide  (cytosol)
   Genes: peg.1415

609. ATP:L-rhamnulose 1-phosphotransferase (rxn01390), EC 2.7.1.5
   ATP + L-Lyxulose <=> ADP + L-Xylulose 1-phosphate  (cytosol)
   Genes: peg.2009 or peg.2010

610. L-O-Phosphoserine phosphohydrolase (rxn00420), EC 3.1.3.3
   H2O + phosphoserine => Phosphate + L-Serine + H+  (cytosol)
   Genes: peg.3077

611. Dipeptide transport via ABC system (gly-asn) (rxn05546), EC 3.A.1.5.-
   H2O [cytosol] + ATP [cytosol] + gly-asn-L [extracellular] => ADP [cytosol] + Phosphate [cytosol] + H+ [cytosol] + gly-asn-L [cytosol]
   Genes: peg.2169 or peg.2170 or peg.2182 or peg.257 or peg.258 or peg.2776 or peg.2777 or peg.2778 or peg.2779 or peg.2780 or peg.467 or peg.914

612. Pyrophosphate phosphohydrolase (rxn00001), EC 3.6.1.1
   H2O + PPi => 2 Phosphate + 2 H+  (cytosol)
   Genes: peg.1193

613. isopentadecanoyl-lipoteichoic acid synthesis (n=24), linked, N-acetylglucosamine substituted (rxn10313), EC 2.7.8.-
   24 UDP-N-acetylglucosamine + Isopentadecanoyllipoteichoic acid (n=24), linked, unsubstituted <=> 24 UDP + Isopentadecanoyllipoteichoic acid (n=24), linked, N-acetyl-D-glucosamine  (cytosol)
   Genes: peg.2594 or peg.557

614. Maltodextrin glucosidase (dextrin) (rxn09989)
   5 H2O + Dextrin => 6 D-Glucose  (cytosol)
   Genes: peg.857

615. PIt6 (rxn05312), EC 2.A.20.-.-
   Phosphate [cytosol] + H+ [cytosol] => Phosphate [extracellular] + H+ [extracellular]
   Genes: peg.2720 or peg.2916

616. cadmium transport out via ABC system (rxn05516), EC 3.6.3.3, 3.6.3.46, 3.A.3.-.-
   H2O [cytosol] + ATP [cytosol] + Cd2+ [cytosol] => ADP [cytosol] + Phosphate [cytosol] + H+ [cytosol] + Cd2+ [extracellular]
   Genes: peg.1558 or peg.1682 or peg.58

617. Maltotriose transport via ABC system (rxn05608), EC 3.6.3.18
   H2O [cytosol] + ATP [cytosol] + Amylotriose [extracellular] => ADP [cytosol] + Phosphate [cytosol] + H+ [cytosol] + Amylotriose [cytosol]
   Genes: peg.1010 or peg.1011 or peg.1012 or peg.3135 or (peg.346 and peg.347 and peg.348)

618. O-Succinylbenzoyl-CoA 1,4-dihydroxy-2-naphthoate-lyase (rxn02898), EC 4.1.3.36
   Succinylbenzoyl-CoA => CoA + 1-4-Dihydroxy-2-naphthoate  (cytosol)
   Genes: peg.744

619. Phosphoenolpyruvate:UDP-N-acetyl-D-glucosamine (rxn00461), EC 2.5.1.7
   UDP-N-acetylglucosamine + Phosphoenolpyruvate <=> Phosphate + H+ + UDP-N-acetylglucosamine enolpyruvate  (cytosol)
   Genes: peg.2561 or peg.2587

620. UDP-N-acetylmuramate:NADP+ oxidoreductase (rxn02285), EC 1.1.1.158
   NADPH + H+ + UDP-N-acetylglucosamine enolpyruvate => NADP + UDP-MurNAc  (cytosol)
   Genes: peg.1162 or peg.1163 or peg.1747

621. cytosine transport in via proton symport (rxn05527)
   H+ [extracellular] + Cytosine [extracellular] <=> H+ [cytosol] + Cytosine [cytosol]
   Genes: peg.2963

622. Dipeptide transport via ABC system (ala-gln) (rxn05540), EC 3.6.3.23, 3.A.1.5.-
   H2O [cytosol] + ATP [cytosol] + Ala-Gln [extracellular] => ADP [cytosol] + Phosphate [cytosol] + H+ [cytosol] + Ala-Gln [cytosol]
   Genes: peg.2169 or peg.2170 or peg.2182 or peg.257 or peg.258 or peg.2776 or peg.2777 or peg.2778 or peg.2779 or peg.2780 or peg.467 or peg.914

623. dihydoorotic acid dehydrogenase (quinone8) (rxn08335), EC 1.3.3.1
   S-Dihydroorotate + Ubiquinone-8 => Orotate + Ubiquinol-8  (cytosol)
   Genes: peg.36 and peg.37

624. riboflavin transport in/out via proton symport (rxn05645)
   H+ [extracellular] + Riboflavin [extracellular] <=> H+ [cytosol] + Riboflavin [cytosol]
   Genes: peg.153

625. nitrite transport in via proton symport (rxn05625)
   H+ [extracellular] + Nitrite [extracellular] <=> H+ [cytosol] + Nitrite [cytosol]
   Genes: peg.1630

626. ATP phosphohydrolase (protein-secreting) (rxn00062), EC 3.6.1.3
   H2O + ATP => ADP + Phosphate + H+  (cytosol)
   Genes: none (spontaneous)

627. 2-Oxo-4-methyl-3-carboxypentanoate decarboxylation (rxn01208)
   H+ + 2-isopropyl-3-oxosuccinate => CO2 + 4MOP  (cytosol)
   Genes: none (spontaneous)

628. rxn04132
   H2O + 5-Hydroxyisourate => CO2 + (R)-Allantoin  (cytosol)
   Genes: none (spontaneous)

629. rxn04133
   H2O + 5-Hydroxyisourate => CO2 + (S)(+)-Allantoin_C4H6N4O3  (cytosol)
   Genes: none (spontaneous)

630. H2Ot5 (rxn05319)
   H2O [cytosol] => H2O [extracellular]
   Genes: none (spontaneous)

631. CO2 transport via diffusion (rxn05467)
   CO2 [extracellular] <=> CO2 [cytosol]
   Genes: none (spontaneous)

632. O2 transport via diffusion (rxn05468)
   O2 [extracellular] <=> O2 [cytosol]
   Genes: none (spontaneous)

633. L-glutamate 5-semialdehyde dehydratase (spontaneous) (rxn02374)
   L-Glutamate5-semialdehyde => H2O + H+ + 1-Pyrroline-5-carboxylate  (cytosol)
   Genes: none (spontaneous)

634. rxn05116
   H+ + 2-Amino-3-oxo-4-phosphonooxybutyrate => CO2 + 3-Amino-2-oxopropyl phosphate  (cytosol)
   Genes: none (spontaneous)

635. rxn03012, EC 3.5.99.-
   L-2-Amino-6-oxopimelate => H2O + H+ + tetrahydrodipicolinate  (cytosol)
   Genes: none (spontaneous)

636. carbamate hydro-lyase (rxn05064), EC 4.2.1.104
   2 H+ + Carbamate <=> CO2 + NH3  (cytosol)
   Genes: none (spontaneous)

637. rxn00574
   2 H+ + Nitrate => H2O + Nitrite  (cytosol)
   Genes: none (spontaneous)

638. L-2-amino-3-oxobutanoate decarboxylation (spontaneous) (rxn02666)
   H+ + L-2-Amino-acetoacetate => CO2 + Aminoacetone  (cytosol)
   Genes: none (spontaneous)

639. rxn04457
   H+ + 5-Hydroxy-2-oxo-4-ureido-2,5-dihydro-1H-imidazole-5-carboxylate => CO2 + (R)-Allantoin  (cytosol)
   Genes: none (spontaneous)

640. rxn04456, EC 4.1.1.-
   H+ + 5-Hydroxy-2-oxo-4-ureido-2,5-dihydro-1H-imidazole-5-carboxylate => CO2 + (S)(+)-Allantoin_C4H6N4O3  (cytosol)
   Genes: none (spontaneous)

641. 2-Aminoadipate 6-semialdehyde (rxn01664), EC 1.4.1.18
   2-Aminoadipate 6-semialdehyde => H2O + H+ + delta1-Piperideine-6-L-carboxylate  (cytosol)
   Genes: none (spontaneous)

642. 6-Amino-2-oxohexanoate cyclation (rxn02916)
   2-Oxo-6-aminocaproate => H2O + H+ + delta1-Piperideine-2-carboxylate  (cytosol)
   Genes: none (spontaneous)

643. Urea transport via facilitate diffusion (rxn05667)
   Urea [extracellular] <=> Urea [cytosol]
   Genes: none (spontaneous)

644. chlorideion transport out via diffusion (rxn10473)
   Cl- [extracellular] <=> Cl- [cytosol]
   Genes: UNIVERSAL

645. magnesium transport via ABC system (rxn10571), EC 3.6.3.2, 7.2.2.m
   H2O [cytosol] + ATP [cytosol] + Mg [extracellular] => ADP [cytosol] + Phosphate [cytosol] + H+ [cytosol] + Mg [cytosol]
   Genes: UNIVERSAL

646. Fe3+-ABC transport (rxn05195), EC 3.6.3.30, 7.2.2.e
   H2O [cytosol] + ATP [cytosol] + fe3 [extracellular] => ADP [cytosol] + Phosphate [cytosol] + H+ [cytosol] + fe3 [cytosol]
   Genes: UNIVERSAL

647. stearoyl-UDP-glucosyltransferase (monoglucosyl) (rxn10282)
   UDP-glucose + 1,2-Diacyl-sn-glycerol dioctadecanoyl <=> UDP + Monoglucosyl-1,2 distearoylglycerol  (cytosol)
   Genes: INITIAL GAP FILLING

648. stearoyl-UDP-glucosyltransferase (diglucosyl) (rxn10273)
   UDP-glucose + Monoglucosyl-1,2 distearoylglycerol <=> UDP + Diglucosyl-1,2 distearoylglycerol  (cytosol)
   Genes: INITIAL GAP FILLING

649. stearoyl-lipoteichoic acid synthesis (n=24), linked, unsubstituted (rxn10291), EC 2.7.8.12
   24 CDPglycerol + Diglucosyl-1,2 distearoylglycerol <=> 24 CMP + Stearoyllipoteichoic acid (n=24), linked, unsubstituted  (cytosol)
   Genes: INITIAL GAP FILLING

650. stearoyl-lipoteichoic acid synthesis (n=24), linked, N-acetylglucosamine substituted (rxn10309), EC 2.7.8.-
   24 UDP-N-acetylglucosamine + Stearoyllipoteichoic acid (n=24), linked, unsubstituted <=> 24 UDP + Stearoyllipoteichoic acid (n=24), linked, N-acetyl-D-glucosamine  (cytosol)
   Genes: peg.2594 or peg.557

651. stearoyl-lipoteichoic acid synthesis (n=24), linked, glucose substituted (rxn10300), EC 2.4.1.52
   24 UDP-glucose + Stearoyllipoteichoic acid (n=24), linked, unsubstituted <=> 24 UDP + Stearoyllipoteichoic acid (n=24), linked, glucose substituted  (cytosol)
   Genes: INITIAL GAP FILLING